lane122s000534_megahit (franciscozorrilla/soil_auxo): Amino Acid Metabolism
Organism: an organism or community that the file does not name
8 reactions and 4 genes.
The model file names no subsystems; reactions are grouped by the subsystem or pathway that their identifiers have in BiGG, VMH, KEGG or MetaCyc, so a group may be only a fragment of its pathway.

reaction | equation | compartment | EC | gene rule | PMID
L-alanine dehydrogenase | L-Alanine + H2O + Nicotinamide adenine dinucleotide → H+ + Nicotinamide adenine dinucleotide - reduced + Ammonium + Pyruvate | cytosol | 1.4.1.1 | k141_42_flag_0_multi_282_5735_len_390451_319 | -
Aspartate-semialdehyde dehydrogenase | 4-Phospho-L-aspartate + Nicotinamide adenine dinucleotide phosphate - reduced + H+ ⇌ L-Aspartate 4-semialdehyde + Nicotinamide adenine dinucleotide phosphate + Phosphate | cytosol | - | - | -
5-methyltetrahydropteroyltriglutamate methyltransferase | S-Adenosyl-L-homocysteine + H+ + 5 Methyltetrahydropteroyltri L glutamate C25H36N8O12 ⇌ S-Adenosyl-L-methionine + Tetrahydropteroyltri L glutamate C24H34N8O12 | cytosol | - | - | -
Ornithine carbamoyltransferase | Carbamoyl phosphate + Ornithine ⇌ L-Citrulline + H+ + Phosphate | cytosol | - | - | -
Pyridoxal-5-phosphate synthase | Glyceraldehyde 3-phosphate + L-Glutamine + Alpha-D-Ribose 5-phosphate → L-Glutamate + 3 H2O + H+ + Phosphate + Pyridoxal 5'-phosphate | cytosol | - | k141_4_flag_0_multi_276_9794_len_161138_37 or k141_4_flag_0_multi_276_9794_len_161138_38 | -
3-phosphoshikimate 1-carboxyvinyltransferase | Phosphoenolpyruvate + Shikimate 5-phosphate ⇌ 5-O-(1-Carboxyvinyl)-3-phosphoshikimate + Phosphate | cytosol | - | - | -
Chorismate synthase | 5-O-(1-Carboxyvinyl)-3-phosphoshikimate → Chorismate + Phosphate | cytosol | - | - | -
PUTA3 | L-Glutamate 5-semialdehyde + H2O + Nicotinamide adenine dinucleotide → L-Glutamate + 2 H+ + Nicotinamide adenine dinucleotide - reduced | cytosol | 1.2.1.88, 1.5.1.12 | k141_33_flag_0_multi_333_0000_len_76592_30 | -